One subsystem of AGORA2 Helicobacter pylori Hp H 11, a genome-scale metabolic model of Helicobacter pylori Hp H 11, version 2.01: 11 reactions and 10 genes.
Reactions are grouped by the subsystem they have in other AGORA2 strains.

1. acyl-carrier protein synthase, EC 2.7.8.7
   apoprotein + Coenzyme A -> acyl carrier protein + proton + adenosine 3,5-bismonophosphate(4-)  (cytoplasm)
   Genes: AYS41_RS04855

2. 3-methyl-2-oxobutanoate hydroxymethyltransferase, EC 2.1.2.11
   3-methyl-2-oxobutanoate + Water + 5,10-Methylenetetrahydrofolate -> 2-Dehydropantoate + 5,6,7,8-Tetrahydrofolate  (cytoplasm)
   Genes: 992064.3.1265.peg

3. 2 dehydropantoate 2 reductase, EC 1.1.1.169
   2-Dehydropantoate + proton + Nicotinamide adenine dinucleotide phosphate - reduced <-> Nicotinamide adenine dinucleotide phosphate + (R)-Pantoate  (cytoplasm)
   Genes: AYS41_RS06360 or WP_001207772.1

4. pantothenate synthase, EC 6.3.2.1
   beta-alanine + ATP + (R)-Pantoate -> AMP + proton + (R)-Pantothenate + Diphosphate  (cytoplasm)
   Genes: 992064.3.226.peg

5. Pantothenate Kinase, EC 2.7.1.33
   ATP + (R)-Pantothenate -> D-4-Phosphopantothenate + ADP + proton  (cytoplasm)
   Genes: 992064.3.1066_9.peg

6. Phosphopantothenate-Cysteine Ligase, EC 6.3.2.-, 6.3.2.5
   D-4-Phosphopantothenate + ATP + L-cysteine -> N-((R)-4-Phosphopantothenoyl)-L-cysteine + AMP + proton + Diphosphate  (cytoplasm)
   Genes: AYS41_RS05025

7. Phosphopantothenoylcysteine Decarboxylase, EC 4.1.1.36
   N-((R)-4-Phosphopantothenoyl)-L-cysteine + proton -> Carbon dioxide + Pantetheine 4-phosphate  (cytoplasm)
   Genes: 992064.3.1047.peg

8. Phosphopantetheine Adenylyltransferase (Ec 2.7.7.3)
   ATP + proton + Pantetheine 4-phosphate -> Dephospho-CoA + Diphosphate  (cytoplasm)
   Genes: 992064.3.82_15.peg

9. Dephospho Coenzyme A Kinase, EC 2.7.1.24
   ATP + Dephospho-CoA -> ADP + Coenzyme A + proton  (cytoplasm)
   Genes: 992064.3.1038_12.peg

10. ATP:Pantothenate 4-Phosphotransferase, EC 2.7.1.33
   ATP + pantetheine <-> ADP + proton + Pantetheine 4-phosphate  (cytoplasm)
   Genes: 992064.3.1066_9.peg

11. (R)-4-Phosphopantothenate:L-Cysteine Ligase Ec:6.3.2.5
   D-4-Phosphopantothenate + CTP + L-cysteine -> N-((R)-4-Phosphopantothenoyl)-L-cysteine + CMP + proton + Diphosphate  (cytoplasm)
   Genes: 992064.3.1047.peg

Genes: AYS41_RS04855, 992064.3.1038_12.peg, AYS41_RS06360, WP_001207772.1, 992064.3.1265.peg, 992064.3.226.peg, 992064.3.1066_9.peg, 992064.3.1047.peg, AYS41_RS05025, 992064.3.82_15.peg

Subsystem: CoA synthesis